One subsystem of GECKO model of TFA model of The Consensus Genome-Scale Metabolic Model of Yeast (SchubertP/DeleteriousGenes), a genome-scale metabolic model of Saccharomyces cerevisiae S288C: 21 reactions and 15 genes.

- D-ribulose 5-phosphate + 18.5608 3,4-dihydroxy-2-butanone 4-phosphate synthase => 2-hydroxy-3-oxobutyl phosphate + formate + H+ in the cytoplasm. 3,4-dihydroxy-2-butanone-4-phosphate synthase (EC 4.1.99.12), encoded by RIB3. PMID 12595523.
- 5-amino-6-(D-ribitylamino)uracil + 2-hydroxy-3-oxobutyl phosphate + 72.29 6,7-dimethyl-8-ribityllumazine synthase => 6,7-dimethyl-8-(1-D-ribityl)lumazine + 2 H2O + phosphate in the cytoplasm. riboflavin synthase (EC 2.5.1.78), encoded by RIB4.
- 2 6,7-dimethyl-8-(1-D-ribityl)lumazine + 26.6 Riboflavin synthase => 5-amino-6-(D-ribitylamino)uracil + riboflavin in the cytoplasm. riboflavin synthase (EC 2.5.1.9), encoded by RIB5.
- ATP + riboflavin + 62.7727 Riboflavin kinase => ADP + FMN + H+ + flux forward coupling for R_RBFK in the cytoplasm. riboflavin kinase (EC 2.7.1.26), encoded by FMN1.
- FMN + H2O + 1.97103 Probable acid phosphatase DIA3 => phosphate + riboflavin + flux forward coupling for R_ACP1_FMN in the cytoplasm. riboflavin-5-phosphate phosphohydrolase (EC 3.1.3.2), encoded by DIA3.
- phosphate + riboflavin + 1.97103 Probable acid phosphatase DIA3 => FMN + H2O + flux reverse coupling for R_ACP1_FMN in the cytoplasm. riboflavin-5-phosphate phosphohydrolase (rev) (EC 3.1.3.2), encoded by DIA3. Closed in the default model.
- ATP + FMN + H+ + 25.3984 FAD synthase => diphosphate + FAD + flux forward coupling for R_FMNAT in the cytoplasm. FMN adenylyltransferase (EC 2.7.7.2), encoded by FAD1.
- FMN + H+ + NADH + 1.55155 NAD(P)H-dependent FMN reductase LOT6 => FMNH2 + NAD + flux forward coupling for R_FMNRx in the cytoplasm. FMN reductase (EC 1.5.1.39), encoded by LOT6. PMID 15184374.
- FMN + H+ + NADPH + 1.55155 NAD(P)H-dependent FMN reductase LOT6 => FMNH2 + NADP(+) + flux forward coupling for R_FMNRx2 in the cytoplasm. FMN reductase (EC 1.5.1.39), encoded by LOT6. PMID 15184374.
- GTP + 3 H2O + 5.53092 GTP cyclohydrolase-2 => 2,5-diamino-4-hydroxy-6-(5-phosphoribosylamino)pyrimidine + diphosphate + formate + 2 H+ in the cytoplasm. GTP cyclohydrolase II (EC 3.5.4.25), encoded by RIB1.
- 2,5-diamino-4-hydroxy-6-(5-phosphoribosylamino)pyrimidine + H+ + NADPH + 6.25081 2,5-diamino-6-ribosylamino-4(3H)-pyrimidinone 5'-phosphate reductase => 2,5-diamino-6-(5-phosphono)ribitylamino-4(3H)-pyrimidinone + NADP(+) in the cytoplasm. 2,5-diamino-6-ribosylamino-4(3H)-pyrimidinone 5'-phosphate reductase (NADPH) (EC 1.1.1.302), encoded by RIB7. PMID 9068650.
- 2,5-diamino-6-(5-phosphono)ribitylamino-4(3H)-pyrimidinone + H+ + H2O + 5.89815 Bifunctional protein RIB2 [Includes: tRNA pseudouridine(32) synthase, cytoplasmic => 5-amino-6-(5-phosphoribitylamino)uracil + ammonium in the cytoplasm. 2,5-diamino-6-ribitylamino-4(3H)-pyrimidinone 5'-phosphate deaminase (EC 3.5.4.26, 5.4.99.28), encoded by RIB2. PMID 9068650.
- 5-amino-6-(5-phosphoribitylamino)uracil + H2O => 5-amino-6-(D-ribitylamino)uracil + phosphate in the cytoplasm. pyrimidine phosphatase (EC 3.1.3.-, 3.1.3.104), no gene assigned.
- ATP [mitochondrion] + riboflavin [mitochondrion] + 1.74541 Riboflavin kinase [cytoplasm] => ADP [mitochondrion] + FMN [mitochondrion] + H+ [mitochondrion] + flux forward coupling for R_RBFKm [cytoplasm]. riboflavin kinase (EC 2.7.1.26), encoded by FMN1.
- ATP [mitochondrion] + FMN [mitochondrion] + H+ [mitochondrion] + 78.9911 FAD synthase [cytoplasm] => diphosphate [mitochondrion] + FAD [mitochondrion] + flux forward coupling for R_FMNATm [cytoplasm]. FMN adenylyltransferase (EC 2.7.7.2), encoded by FAD1.
- FMN [extracellular] + H2O [extracellular] + 1.53616 Acid phosphatase PHO11 [extracellular] => phosphate [extracellular] + riboflavin [extracellular] + flux forward coupling for R_ACP1e [cytoplasm]. acid phosphatase (secreted) (iso1) (EC 3.1.3.2), encoded by PHO11. PMID 13405892.
- FMN [extracellular] + H2O [extracellular] + 1.65373 Constitutive acid phosphatase [extracellular] => phosphate [extracellular] + riboflavin [extracellular] + flux forward coupling for R_ACP1e [cytoplasm]. acid phosphatase (secreted) (iso2) (EC 3.1.3.2), encoded by PHO3. PMID 13405892.
- FMN [extracellular] + H2O [extracellular] + 1.71631 Repressible acid phosphatase [extracellular] => phosphate [extracellular] + riboflavin [extracellular] + flux forward coupling for R_ACP1e [cytoplasm]. acid phosphatase (secreted) (iso3) (EC 3.1.3.2), encoded by PHO5. PMID 13405892.
- FMN [extracellular] + H2O [extracellular] + 1.33506 Acid phosphatase PHO12 [extracellular] => phosphate [extracellular] + riboflavin [extracellular] + flux forward coupling for R_ACP1e [cytoplasm]. acid phosphatase (secreted) (iso4) (EC 3.1.3.2), encoded by PHO12. PMID 13405892.
- dimethylallyl phosphate + FMNH2 + 1.15577 Flavin prenyltransferase PAD1, mitochondrial => phosphate + prenylated FMNH2 in the mitochondrion. flavin prenyltransferase (EC 2.5.1.129), encoded by PAD1.
- phosphate + prenylated FMNH2 + 1.15577 Flavin prenyltransferase PAD1, mitochondrial => dimethylallyl phosphate + FMNH2 in the mitochondrion. flavin prenyltransferase (rev) (EC 2.5.1.129), encoded by PAD1.

Subsystem: Riboflavin metabolism